# 2-Acyl-sn-glycero-3-phosphoglycerol (n-C12:0) metabolism (SMP0677665)

Organism: Myxococcus xanthus DK1622
Category: Metabolite Pathway / Metabolic
Propagated by homology from SMP0653530

## Description
The metabolism of 1-Acyl-sn-glycero-3-phosphoethanolamine compounds represents a tightly coordinated sequence of biosynthetic and degradative processes that connect lipid metabolism with central carbon pathways such as glycolysis. The pathway typically begins with the formation of glycerol 3-phosphate, generated through the NADPH-dependent reduction of dihydroxyacetone phosphate (DHAP) by glycerol-3-phosphate dehydrogenase, linking the lipid pathway to glycolytic intermediates. This glycerol 3-phosphate then serves as a foundational scaffold for phospholipid biosynthesis. In the first acylation step, glycerol-3-phosphate acyltransferase transfers an acyl group from a corresponding acyl-CoA (such as lauroyl-, myristoyl-, or palmitoyl-CoA) to the sn-1 position, producing a lysophosphatidic acid (LysoPA) species. A second acyl chain, typically unsaturated, is added at the sn-2 position by 1-acylglycerol-3-phosphate O-acyltransferase, forming a fully acylated phosphatidic acid (PA). This PA is then activated by CDP-diglyceride synthetase using cytidine triphosphate (CTP) to yield CDP-diacylglycerol (CDP-DG), a key intermediate in the biosynthesis of phospholipids. Through the action of phosphatidylserine synthase, L-serine is incorporated to form phosphatidylserine (PS), which is subsequently decarboxylated by phosphatidylserine decarboxylase to produce phosphatidylethanolamine (PE). This PE can then undergo N-acylation of its ethanolamine headgroup, catalyzed by phospholipase A1, which transfers an additional acyl group (often saturated) from an acyl-CoA to form 1-Acyl-sn-glycero-3-phosphoethanolamine (N-acyl-PE). At this point, the N-acyl-PE molecule may function as a membrane-associated signaling or structural lipid. However, it can also be routed back into central metabolism. Glycerophosphoryl diester phosphodiesterase hydrolyzes the compound to yield 1-acyl-sn-glycerol 3-phosphate, ethanolamine, and a proton. The liberated ethanolamine is further catabolized by ethanolamine ammonia-lyase, which converts it into acetaldehyde and ammonia. Acetaldehyde is then oxidized by acetaldehyde dehydrogenase in the presence of NAD⁺ and Coenzyme A to form acetyl-CoA, a core metabolic intermediate that feeds directly into the TCA cycle or glycolysis via the acetyl-CoA.